KBase model GCF_000523235.1: Porphyrin and chlorophyll metabolism
Organism: Nocardia nova SH22a
33 reactions and 22 genes.
The model file names no subsystems; reactions are grouped by the subsystem or pathway that their identifiers have in BiGG, VMH, KEGG or MetaCyc, so a group may be only a fragment of its pathway.

reaction | equation | compartment | EC | gene rule | PMID
Uroporphyrinogen I carboxy-lyase | 4 H+ + UroporphyrinogenI ⇌ 4 CO2 + CoproporphyrinogenI | cytosol | 4.1.1.37 | NONO_RS25955 | -
S-Adenosyl-L-methionine:precorrin-4 C20-methyltransferase | S-Adenosyl-L-methionine + Precorrin 2 ⇌ S-Adenosyl-homocysteine + H+ + Precorrin 3A | cytosol | 2.1.1.130 | NONO_RS16910 | -
Precorrin 5 <=> Precorrin 6X | H2O + S-Adenosyl-L-methionine + Precorrin 5 ⇌ S-Adenosyl-homocysteine + Acetate + 2 H+ + Precorrin 6A | cytosol | 2.1.1.152 | NONO_RS33595 | -
cobalt-precorrin-4 methyltransferase | S-Adenosyl-L-methionine + Cobalt-precorrin 4 ⇌ S-Adenosyl-homocysteine + H+ + Cobalt-precorrin 5 | cytosol | 2.1.1.133 | NONO_RS33670 | -
S-adenosyl-L-methionine:precorrin-4 C11 methyltransferase | S-Adenosyl-L-methionine + Precorrin 4 ⇌ S-Adenosyl-homocysteine + H+ + Precorrin 5 | cytosol | 2.1.1.133 | NONO_RS33670 | -
S-Adenosyl-L-methionine:precorrin-3B C17-methyltransferase | S-Adenosyl-L-methionine + Precorrin 3B ⇌ S-Adenosyl-homocysteine + 2 H+ + Precorrin 4 | cytosol | 2.1.1.131 | NONO_RS16910 | -
precorrin-3B C17-methyltransferase | S-Adenosyl-L-methionine + Cobalt-precorrin 3 ⇌ S-Adenosyl-homocysteine + Cobalt-precorrin 4 | cytosol | 2.1.1.131 | NONO_RS16910 | -
L-threonine-O-3-phosphate carboxy-lyase | H+ + L-Threonine phosphate → CO2 + (R)-1-Aminopropan-2-yl phosphate | cytosol | 4.1.1.81 | NONO_RS10645 | -
(S)-4-Amino-5-oxopentanoate 4,5-aminomutase | 5-Aminolevulinate ⇌ L-Glutamate1-semialdehyde | cytosol | 5.4.3.8 | NONO_RS18230 and NONO_RS09035 and NONO_RS34545 | -
L-glutamate-semialdehyde: NADP+ oxidoreductase(L-glutamyl-tRNA(Glu)-forming) | NADPH + H+ + L-Glutamyl-tRNA-Glu ⇌ NADP + L-Glutamate1-semialdehyde + tRNA-Glu | cytosol | 1.2.1.70 | NONO_RS34590 | -
L-Glutamate:tRNA(Glu) ligase (AMP-forming) | ATP + L-Glutamate + tRNA-Glu → PPi + AMP + H+ + L-Glutamyl-tRNA-Glu | cytosol | 6.1.1.17, 6.1.1.24 | NONO_RS28015 | -
precorrin-8X methylmutase | 2 H+ + Cobalt-precorrin 8 ⇌ Cobyrinate | cytosol | 5.4.1.2, 5.4.99.60 | NONO_RS16915 | -
cob(II)yrinic acid-a,c-diamide:FMN oxidoreductase | FMNH2 + 2 Cob(II)yrinate diamide ⇌ FMN + 3 H+ + 2 Cob(I)yrinate diamide | cytosol | 1.16.8.1 | NONO_RS31055 | -
ATP:cob(I)yrinic acid-a,c-diamide Cobeta-adenosyltransferase | ATP + H+ + Cob(I)yrinate diamide ⇌ Triphosphate + Adenosyl cobyrinate diamide | cytosol | 2.5.1.17 | NONO_RS27230 | -
ATP:cobinamide Cobeta-adenosyltransferase | ATP + H+ + Cobinamide ⇌ Triphosphate + Adenosyl cobinamide | cytosol | 2.5.1.17 | NONO_RS27230 | -
Adenosyl cobinamide kinase | ATP + Adenosyl cobinamide → ADP + H+ + Adenosyl cobinamide phosphate | cytosol | 2.7.1.156 | - | -
Adenosyl cobinamide phosphate guanyltransferase | GTP + Adenosyl cobinamide phosphate → PPi + H+ + Adenosylcobinamide-GDP | cytosol | 2.7.7.62 | - | -
Adenosylcobalamin 5'-phosphate synthase | alpha-Ribazole + Adenosylcobinamide-GDP ⇌ H+ + GMP + Calomide | cytosol | 2.7.8.26 | NONO_RS11360 | -
adenosylcobyric acid synthase (glutamine-hydrolysing) | 4 H2O + 4 ATP + 4 L-Glutamine + Adenosyl cobyrinate diamide ⇌ 4 ADP + 4 Phosphate + 4 L-Glutamate + 4 H+ + Adenosylcobyric acid | cytosol | 6.3.5.10 | NONO_RS27270 | -
Nicotinate-nucleotide:dimethylbenzimidazole phospho-D-ribosyltransferase | Nicotinate ribonucleotide + Dimethylbenzimidazole ⇌ H+ + Niacin + alpha-Ribazole 5'-phosphate | cytosol | 2.4.2.21 | NONO_RS11355 | -
alpha-ribazole 5-phosphate phosphatase | H2O + alpha-Ribazole 5'-phosphate → Phosphate + alpha-Ribazole | cytosol | 3.1.3.73 | - | -
Precorrin 8X 11,12-methylmutase | 3 H+ + Precorrin 8 ⇌ Hydrogenobyrinate | cytosol | 5.4.1.2, 5.4.99.61 | NONO_RS16915 | -
S-Adenosyl-L-methionine:uroporphyrin-III C-methyltransferase | NAD + Precorrin 2 → NADH + 2 H+ + Sirohydrochlorin | cytosol | 1.3.1.76 | - | -
S-Adenosyl-L-methionine:uroporphyrin-III C-methyltransferase | Sirohydrochlorin + Fe2+ → 2 H+ + Siroheme | cytosol | 4.99.1.4 | - | -
Fe(II):oxygen oxidoreductase | 2 H2O + 4 fe3 → O2 + 4 H+ + 4 Fe2+ | cytosol | 1.16.3.1 | - | -
protoheme ferro-lyase (protoporphyrin-forming) | Protoporphyrin + Fe2+ ⇌ Heme + 2 H+ | cytosol | 4.99.1.1 | NONO_RS20370 | -
protoheme IX farnesyltransferase | H2O + Heme + Farnesyldiphosphate ⇌ PPi + H+ + hemeO | cytosol | 2.5.1.- | NONO_RS21970 | -
5-aminolevulinate hydro-lyase (adding 5-aminolevulinate and cyclizing; porphobilinogen-forming) | 2 5-Aminolevulinate → 2 H2O + H+ + Porphobilinogen | cytosol | 4.2.1.24 | - | -
porphobilinogen:(4-[2-carboxyethyl]-3-[carboxymethyl]pyrrol-2-yl)methyltransferase (hydrolysing) | H2O + 4 Porphobilinogen → 4 NH3 + Hydroxymethylbilane | cytosol | 2.5.1.61, 4.3.1.8 | NONO_RS34585 | -
Hydroxymethylbilane hydro-lyase(cyclizing) | Hydroxymethylbilane ⇌ H2O + UroporphyrinogenIII | cytosol | 4.2.1.75 | NONO_RS34580 | -
Uroporphyrinogen-III carboxy-lyase | 4 H+ + UroporphyrinogenIII ⇌ 4 CO2 + CoproporphyrinogenIII | cytosol | 4.1.1.37 | NONO_RS25955 | -
Coproporphyrinogen:oxygen oxidoreductase(decarboxylating) | O2 + 2 H+ + CoproporphyrinogenIII ⇌ 2 H2O + 2 CO2 + ProtoporphyrinogenIX | cytosol | 1.3.3.3 | NONO_RS28760 | -
Protoporphyrinogen-IX:oxygen oxidoreductase | 3 O2 + 2 ProtoporphyrinogenIX ⇌ 6 H2O + 2 Protoporphyrin | cytosol | 1.3.3.4 | NONO_RS25945 | -